S34_minglc_871_04-11-2021 (andreas-wagner-uzh/community-assembly-2022): Steroid hormone biosynthesis
Organism: an organism or community that the file does not name
3 reactions.
The model file names no subsystems; reactions are grouped by the subsystem or pathway that their identifiers have in BiGG, VMH, KEGG or MetaCyc, so a group may be only a fragment of its pathway.

reaction | equation | compartment | EC | gene rule | PMID
R02350: 3'-Phosphoadenylylsulfate:estrone 3-sulfotransferase | 3-phosphoadenylylsulfate + Estrone → Adenosine 3-5-bisphosphate + Estrone 3-sulfate | cytosol | - | - | -
R03404: 3beta-Hydroxyandrost-5-en-17-one 3-sulfate sulfohydrolase | H2O + Dehydroepiandrosterone sulfate → Sulfate + DHA | cytosol | - | - | -
R03405: 3'-phosphoadenylylsulfate:alcohol sulfotransferase | 3-phosphoadenylylsulfate + DHA → Adenosine 3-5-bisphosphate + Dehydroepiandrosterone sulfate | cytosol | - | - | -